Nostoc-punctiforme (paromita98/RECONSTRUCTION-OF-GENOME-SCALE-METABOLIC-MODEL): BAI-PWY
Organism: Nostoc punctiforme
4 reactions.

reaction | equation | compartment | EC | gene rule | PMID
rxn02890_c0: 3alpha-Hydroxy-5beta-cholanate:NAD+ oxidoreductase | NAD + Lithocholate <-> H+ + NADH + 3-Oxo-5beta-cholanate | cytosol | 1.1.1.52 | - | -
rxn21854_c0: 3,7,12-trioxo-5beta-cholanate dehydrogenase | NAD + Cholate <-> H+ + NADH + (5beta,7alpha,12alpha)-7,12-dihydroxy-3-oxocholan-24-oate | cytosol | 1.1.1.52 | - | -
rxn45097_c0: 3alpha-hydroxycholanate dehydrogenase (NAD+) utilizing DCA | NAD + Deoxycholate <-> H+ + NADH + (5beta,12alpha)-12-hydroxy-3-oxocholan-24-oate | cytosol | 1.1.1.52 | - | -
rxn90075_c0: 3-alpha hydroxysteroid dehydrogenase, NAD+ dependent | NAD [cytosol] + Cholate [extracellular space] <-> H+ [cytosol] + NADH [cytosol] + (5beta,7alpha,12alpha)-7,12-dihydroxy-3-oxocholan-24-oate [extracellular space] | several | 1.1.1.52 | - | -